# Phosphatidylethanolamine Biosynthesis PE(PGF2alpha/20:0) (SMP0127668, PW129287)

Organism: Homo sapiens
Category: Metabolite Pathway / Metabolic

## Reactions among these elements
1. Ethanolamine + Adenosine triphosphate => O-Phosphoethanolamine + Adenosine diphosphate + Hydrogen Ion; catalyst: Choline/ethanolamine kinase (CHKA)
2. Cytidine triphosphate + O-Phosphoethanolamine => Pyrophosphate + CDP-ethanolamine; catalyst: Ethanolamine-phosphate cytidylyltransferase (PCYT2)

## Proteins
Choline/ethanolamine kinase (CHKB, Q9Y259); Ethanolamine-phosphate cytidylyltransferase (PCYT2, Q99447); PhosphatidylSerine SYnthase; Choline/EthanolaminePhosphoTransferase

## Genes in the diagram
CHKA, PTDSS1, PISD, CEPT1

## Metabolites
Adenosine diphosphate; Adenosine triphosphate; Carbon dioxide; CDP-ethanolamine; Choline; Cytidine monophosphate; Cytidine triphosphate; Ethanolamine; Hydrogen Ion; L-Serine; O-Phosphoethanolamine; Phosphatidylcholine; Pyrophosphate

## Summary
Phosphatidylethanolamines (PE) are a class of phospholipids that incorporate a phosphoric acid headgroup into a diacylglycerol backbone. They are the second most abundant phospholipid in eukaryotic cell membranes, and contrary to phosphatidylcholine, it is concentrated with phosphatidylserine in the cell membrane's inner leaflet. In Homo sapiens, there exist two phosphatidylethanolamine biosynthesis pathways. In the visualization, all enzymes that are dark green in colour are membrane-localized. The first pathway synthesizes phosphatidylethanolamine from ethanolamine via the Kennedy pathway. First, the cytosol-localized enzyme choline/ethanolamine kinase catalyzes the conversion of choline into phosphocholine. Second, choline-phosphate cytidylyltransferase, localized to the endoplasmic reticulum membrane, catalyzes the conversion of phosphocholine to CDP-choline. Last, choline/ethanolaminephosphotransferase catalyzes phosphatidylcholine biosynthesis from CDP-choline. It requires either magnesium or manganese ions as cofactors. Phosphatidylethanolamine is also synthesized from phosphatidylserine at the mitochondrial inner membrane by phosphatidylserine decarboxylase. Phosphatidylserine, itself, is synthesized using a base-exchange reaction with phosphatidylcholine. This reaction is catalyzed by phosphatidylserine synthase which is located in the endoplasmic reticulum membrane.

## References
PMID 22791820, PMID 10893425, PMID 19915674, PMID 1618328, PMID 16554811, PMID 15489334, PMID 9083101, PMID 14702039